Fatty acid oxidation in Homo sapiens (part 6 of 7)
Subsystem of Recon3D (draeger-lab/ModelPolisher), a genome-scale metabolic model of Homo sapiens. It holds 961 reactions and 90 genes.

- CoA + Octadecenoylcarnitine(7) ⇌ L-Carnitine + 11Z-Octadecenoyl Coenzyme A in the cytosol. Carnitine O-Palmitoyltransferase (EC 2.3.1.21), encoded by CPT1A or CPT1C or CPT1B.
- L-Carnitine + 7Z-Octadecenoyl Coenzyme A ⇌ CoA + Octadecenoylcarnitine(11) in the cytosol. Carnitine O-Palmitoyltransferase (EC 2.3.1.21), encoded by CPT1A or CPT1C or CPT1B.
- CoA + Nonadecanoylcarnitine ⇌ L-Carnitine + Nonadecanoyl Coenzyme A in the cytosol. Carnitine O-Palmitoyltransferase (EC 2.3.1.21), encoded by CPT1A or CPT1C or CPT1B.
- H2O + Nonadecanoyl Coenzyme A → H+ + CoA + Nonadecanoic Acid in the cytosol. Palmitoyl Coenzyme A Hydrolase (EC 3.1.2.2), encoded by ACOT7 or ACOT2 or BAAT or ACOT4 or ACOT1 or ACOT6 or LOC344967.
- L-Carnitine + 13Z-Eicosenoyl Coenzyme A ⇌ CoA + Eicosenoylcarnitine(7) in the cytosol. Carnitine O-Palmitoyltransferase (EC 2.3.1.21), encoded by CPT1A or CPT1C or CPT1B.
- L-Carnitine + 11Z-Eicosenoyl Coenzyme A ⇌ CoA + Eicosenoylcarnitine(9) in the cytosol. Carnitine O-Palmitoyltransferase (EC 2.3.1.21), encoded by CPT1A or CPT1C or CPT1B.
- L-Carnitine + 9Z-Eicosenoyl Coenzyme A ⇌ CoA + Eicosenoylcarnitine(11) in the cytosol. Carnitine O-Palmitoyltransferase (EC 2.3.1.21), encoded by CPT1A or CPT1C or CPT1B.
- L-Carnitine + 8Z,11Z-Eicosadienoyl Coenzyme A ⇌ CoA + 8Z,11Z-Eicosadienoylcarnitine in the cytosol. Carnitine O-Palmitoyltransferase (EC 2.3.1.21), encoded by CPT1A or CPT1C or CPT1B.
- L-Carnitine + 5Z,8Z,11Z-Eicosatrienoyl Coenzyme A ⇌ CoA + 5Z,8Z,11Z-Eicosatrienoylcarnitine in the cytosol. Carnitine O-Palmitoyltransferase (EC 2.3.1.21), encoded by CPT1A or CPT1C or CPT1B.
- CoA + Heneicosanoylcarnitine ⇌ L-Carnitine + Heneicosanoyl Coenzyme A in the cytosol. Carnitine O-Palmitoyltransferase (EC 2.3.1.21), encoded by CPT1A or CPT1C or CPT1B.
- H2O + Heneicosanoyl Coenzyme A → H+ + CoA + Heneicosanoic Acid in the cytosol. Palmitoyl Coenzyme A Hydrolase (EC 3.1.2.2), encoded by ACOT7 or ACOT2 or BAAT or ACOT4 or ACOT1 or ACOT6 or LOC344967.
- L-Carnitine + Docosenoyl Coenzyme A ⇌ CoA + Docosenoylcarnitine in the cytosol. Carnitine O-Palmitoyltransferase (EC 2.3.1.21), encoded by CPT1A or CPT1C or CPT1B.
- L-Carnitine + 11Z-Docosenoyl Coenzyme A ⇌ CoA + Docosenoylcarnitine(11) in the cytosol. Carnitine O-Palmitoyltransferase (EC 2.3.1.21), encoded by CPT1A or CPT1C or CPT1B.
- CoA + Octadecatrienoylcarnitine ⇌ L-Carnitine + Alpha-Linolenoyl Coenzyme A in the cytosol. Carnitine O-Palmitoyltransferase (EC 2.3.1.21), encoded by CPT1A or CPT1C or CPT1B.
- L-Carnitine + 11Z,14Z,17Z-Eicosatrienoyl Coenzyme A ⇌ CoA + 11Z,14Z,17Z-Eicosatrienoylcarnitine in the cytosol. Carnitine O-Palmitoyltransferase (EC 2.3.1.21), encoded by CPT1A or CPT1C or CPT1B.
- L-Carnitine + 13Z,16Z,19Z-Docosatrienoyl Coenzyme A ⇌ CoA + 13Z,16Z,19Z-Docosatrienoylcarnitine in the cytosol. Carnitine O-Palmitoyltransferase (EC 2.3.1.21), encoded by CPT1A or CPT1C or CPT1B.
- L-Carnitine + 10Z,13Z,16Z,19Z-Docosatetraenoyl Coenzyme A ⇌ CoA + 10Z,13Z,16Z,19Z-Docosatetraenoylcarnitine in the cytosol. Carnitine O-Palmitoyltransferase (EC 2.3.1.21), encoded by CPT1A or CPT1C or CPT1B.
- L-Carnitine + (11Z,14Z)-Icosadienoyl Coenzyme A ⇌ CoA + 11Z,14Z-Eicosadienoylcarnitine in the cytosol. Carnitine O-Palmitoyltransferase (EC 2.3.1.21), encoded by CPT1A or CPT1C or CPT1B.
- L-Carnitine + 13Z,16Z-Docosadienoyl Coenzyme A ⇌ H+ + CoA + 13Z,16Z-Docosadienoylcarnitine in the cytosol. Carnitine O-Palmitoyltransferase (EC 2.3.1.21), encoded by CPT1A or CPT1C or CPT1B.
- H2O + Alpha-Linolenoyl Coenzyme A → H+ + CoA + Alpha-Linolenate in the cytosol. Palmitoyl Coenzyme A Hydrolase (EC 3.1.2.2), encoded by ACOT7 or ACOT2 or BAAT or ACOT4 or ACOT1 or ACOT6 or LOC344967.
- ATP + CoA + Alpha-Linolenate → AMP + Diphosphate + Alpha-Linolenoyl Coenzyme A in the cytosol. Fatty-Acid- Coenzyme A Ligase (EC 6.2.1.3), encoded by ACSL1. PMID 15292367.
- H2O + 11Z-Octadecenoyl Coenzyme A → H+ + CoA + Vaccenic Acid in the cytosol. Palmitoyl Coenzyme A Hydrolase (EC 3.1.2.2), encoded by ACOT7 or ACOT2 or BAAT or ACOT4 or ACOT1 or ACOT6 or LOC344967.
- ATP + CoA + Vaccenic Acid → AMP + Diphosphate + 11-Octadecenoyl Coenzyme A in the cytosol. Fatty-Acid- Coenzyme A Ligase (EC 6.2.1.3), encoded by ACSL1. PMID 15292367.
- H2O + Myristoyl Coenzyme A → H+ + CoA + Tetradecanoic Acid in the cytosol. Palmitoyl Coenzyme A Hydrolase (EC 3.1.2.2), encoded by ACOT7 or ACOT2 or BAAT or ACOT4 or ACOT1 or ACOT6 or LOC344967.
- ATP + CoA + Tetradecanoic Acid → AMP + Diphosphate + Myristoyl Coenzyme A in the cytosol. Fatty-Acid- Coenzyme A Ligase (Tetradecanoate) (EC 6.2.1.3), encoded by ACSL3.
- H2O + Lauroyl Coenzyme A → H+ + CoA + Dodecanoic Acid in the cytosol. Palmitoyl Coenzyme A Hydrolase (EC 3.1.2.2), encoded by ACOT7 or ACOT2 or BAAT or ACOT4 or ACOT1 or ACOT6 or LOC344967.
- Docosanoic Acid [cytosol] ⇌ Docosanoic Acid [endoplasmic reticulum]. Transport of Docosanoic Acid by Diffusion, no gene assigned. PMID 10331655, 11478365. free fatty acids transported by simple diffusion, fatty acid transport proteins may be involved. Depends on the physiological concentration of these fatty acids.
- 3 Oxygen + 2 H+ + 3 NADPH + Docosanoic Acid → 4 H2O + 3 NADP+ + Docosanedioicacid in the endoplasmic reticulum. Fatty Acid Omega Oxidation by Hydroxylases (C22->C22Dc), Endoplasmatic Reticulum, encoded by CYP4F2 and CYP4F3. PMID 15716582, 19783438. for the production of dicarboxylic acids.PMID: 15716582,PMID: 19783438. one proton was added to the product for elemental and charge balancing.
- Docosanedioicacid [endoplasmic reticulum] ⇌ Docosanedioicacid [cytosol]. Transport of Docosanedioic Acid by Diffusion, no gene assigned. PMID 10331655, 11478366. free fatty acids transported by simple diffusion, fatty acid transport proteins may be involved. Depends on the physiological concentration of these fatty acids.
- Docosanedioicacid [cytosol] ⇌ Docosanedioicacid [extracellular space]. Excretion of Docosanedioic Acid, no gene assigned. PMID 15716582. high levels may be excreted in urine in case of peroxisomal biogenesis disorders
- Oxygen + NADPH + Docosanoic Acid → H2O + NADP+ + W-Hydroxydocosanoicacid in the endoplasmic reticulum. Fatty Acid Omega Oxidation (C22->W-Ohc22), Endoplasmatic Reticulum, encoded by CYP4F2 and CYP4F3. PMID 15716582, 19783438. omega oxidation of docosanoic acid in rat liver microsomes,showing two possible pathways
- W-Hydroxydocosanoicacid [endoplasmic reticulum] ⇌ W-Hydroxydocosanoicacid [cytosol]. Transport of W-Hydroxydocosanoic Acid by Diffusion, no gene assigned. PMID 10331655, 11478366. free fatty acids transported by simple diffusion, fatty acid transport proteins may be involved. Depends on the physiological concentration of these fatty acids.
- H2O + 2 NAD+ + W-Hydroxydocosanoicacid → 2 H+ + 2 NADH + Docosanedioicacid in the cytosol. Fatty Acid Omega Oxidation (W-Ohc22->C22Dc), encoded by ADH5 and ALDH3A2. PMID 15716582. one proton was added to the product for elemental and charge balancing.
- Oxygen + NADPH + Hexadecanoate (N-C16:0) → H2O + NADP+ + Omega Hydroxy Hexadecanoate (N-C16:0) in the endoplasmic reticulum. Fatty Acid Omega Oxidation (C16->W-Ohc16), Endoplasmatic Reticulum, encoded by CYP4F2 and CYP4F3. PMID 4703570, 9827430, 15060085.
- Omega Hydroxy Hexadecanoate (N-C16:0) [endoplasmic reticulum] ⇌ Omega Hydroxy Hexadecanoate (N-C16:0) [cytosol]. Transport of W-Hydroxypalmitic Acid by Diffusion, no gene assigned. PMID 10331655, 11478366. free fatty acids transported by simple diffusion, fatty acid transport proteins may be involved. Depends on the physiological concentration of these fatty acids.
- H2O + 2 NAD+ + Omega Hydroxy Hexadecanoate (N-C16:0) → 2 H+ + 2 NADH + Hexadecanediocacid in the cytosol. Fatty Acid Omega Oxidation (W-Ohc16->C16Dc), encoded by ADH5 and ALDH3A2. PMID 15060085. undergoes series of beta oxidation cycles to generate C8DC,C6DC,C4DC and acetate. The extra one proton was obtained in the product, from the aldehyde form of the omega-hydroxy palmitic acid (i.e. An intermediate not shown in this reaction). This was done in-order to balance the reaction and also to obtain the dicarboxylic form of the palmitic acid.
- Hexadecanediocacid [cytosol] ⇌ Hexadecanediocacid [endoplasmic reticulum]. Transport of Hexadecanedioc Acid by Diffusion, no gene assigned. PMID 10331655, 11478366. free fatty acids transported by simple diffusion, fatty acid transport proteins may be involved. Depends on the physiological concentration of these fatty acids.
- ATP + CoA + Hexadecanediocacid → AMP + Diphosphate + Hexadecanedioyl Coenzyme A in the endoplasmic reticulum. Fatty Acid Activation (C16Dc), Endoplasmatic Reticulum, encoded by ACSL5. PMID 15060085. the enzyme is not yet charecterized at the molecular level.this evidence taken from mouse experiment.
- Hexadecanedioyl Coenzyme A [endoplasmic reticulum] ⇌ Hexadecanedioyl Coenzyme A [cytosol]. Transport of Hexadecanedioyl Coa, encoded by DBI. PMID 20511713, 11859412, 16908521, 8001684. required for the production of C16DC. acyl coA binding protein is localized in cytosol, nucelus, golgi, E.R., mitochondrial inter memebrane space. In mitochondria its released when the integrity of the organelle is compromised. It has wide role in lipid metabolism, also acts as a coA transporter between different cellular compartments. can transport accumulated acyl coAs from cutosol into mitochondria for beta oxidation or into cytosol for either transport into other compartemnts or for elliciting signalling cascades.
- Hexadecanedioyl Coenzyme A [endoplasmic reticulum] → Hexadecanedioyl Coenzyme A [peroxisome]. Transport of Hexadecanedioyl Coa, encoded by DBI. PMID 20511713, 11859412, 16908521, 8001684. required for the production of short chain DC in peroxisomes. Alternatively C16 DC can also be produced from C18DC and other higher DC. Peroxisomes does not contain ACBP, so this reaction is irrerversible
- NAD+ + CoA + Oxygen + H2O + Hexadecanedioyl Coenzyme A → H+ + NADH + Acetyl Coenzyme A + Hydrogen Peroxide + Tetradecanedioyl Coenzyme A in the peroxisome. Fatty Acid Beta Oxidation (C16Dc->C14Dc), Peroxisomal, encoded by ACOX1 and EHHADH and HSD17B4 and ACAA1. PMID 15060085, 9827430. to acetyl coA and accumulates and then combines with free carnitine and ultimately excreated in urine
- NAD+ + CoA + Oxygen + H2O + Tetradecanedioyl Coenzyme A → H+ + NADH + Acetyl Coenzyme A + Hydrogen Peroxide + Dodecanedioyl Coenzyme A in the peroxisome. Fatty Acid Beta Oxidation (C14Dc->C12Dc), Peroxisomal, encoded by ACOX1 and EHHADH and HSD17B4 and ACAA1. PMID 15060085, 9827430, 12651823. as a C3DC.HMDB02095,PMID: 12651823
- H2O + Dodecanedioyl Coenzyme A → H+ + CoA + Dodecanedioic Acid in the peroxisome. Thioesterification of Dodecanedioyl Coenzyme A for Release into Cytosol, encoded by ACOT8. PMID 15007068, 18538142. human peroxisomal thioesterases are ACOT-4 and ACOT-8. ACOT 4 is specific for C4DC and C5DC, where as ACOT-8 catalyzes wide range of substrates. One proton added to the product for balancing
- Dodecanedioic Acid [peroxisome] ⇌ Dodecanedioic Acid [cytosol]. Transport of Dodecanedioic Acid by Diffusion, no gene assigned. simple diffusion of fatty acids freely across membranes
- ATP + CoA + Dodecanedioic Acid → AMP + Diphosphate + Dodecanedioyl Coenzyme A in the cytosol. Activation of Dodecanedioic Acid, no gene assigned. dicarboxylic coa synthetase, origin and gene not known
- NAD+ + CoA + Oxygen + H2O + Dodecanedioyl Coenzyme A → H+ + NADH + Acetyl Coenzyme A + Hydrogen Peroxide + Sebacoyl Coenzyme A in the peroxisome. Fatty Acid Beta Oxidation (C12Dc->C10Dc), Peroxisomal, encoded by ACOX1 and EHHADH and HSD17B4 and ACAA1. PMID 15060085, 9827430.
- NAD+ + CoA + Oxygen + H2O + Sebacoyl Coenzyme A → H+ + NADH + Acetyl Coenzyme A + Hydrogen Peroxide + Suberyl Coenzyme A in the peroxisome. Fatty Acid Beta Oxidation (C10Dc->C8Dc), encoded by ACOX1 and EHHADH and HSD17B4 and ACAA1. PMID 15060085, 9827430.
- NAD+ + CoA + Oxygen + H2O + Suberyl Coenzyme A → H+ + NADH + Acetyl Coenzyme A + Hydrogen Peroxide + Adipoyl Coenzyme A in the peroxisome. Fatty Acid Beta Oxidation (C8Dc->C6Dc), Peroxisomal, encoded by ACOX1 and EHHADH and HSD17B4 and ACAA1. PMID 15060085, 9827430.
- H2O + Adipoyl Coenzyme A → H+ + CoA + Adipic Acid in the peroxisome. Thioesterification of Adipoyl Coenzyme A for Release into Cytosol, encoded by ACOT8. PMID 15007068, 18538142. human peroxisomal thioesterases are ACOT-4 and ACOT-8. ACOT 4 is specific for C4DC and C5DC, where as ACOT-8 catalyzes wide range of substrates. One proton added to the product for balancing
- Adipic Acid [peroxisome] ⇌ Adipic Acid [cytosol]. Transport into Cytosol (Diffusion), no gene assigned. simple diffusion of fatty acids freely across membranes
- ATP + CoA + Adipic Acid → AMP + Diphosphate + Adipoyl Coenzyme A in the cytosol. Activation of Adipic Acid for Formation of Adipoyl Carnitine, no gene assigned. dicarboxylic coa synthetase, origin and gene not known
- NAD+ + CoA + Oxygen + H2O + Adipoyl Coenzyme A → H+ + NADH + Acetyl Coenzyme A + Hydrogen Peroxide + Succinyl Coenzyme A in the peroxisome. Fatty Acid Beta Oxidation (C6Dc->C4Dc), Peroxisomal, encoded by ACOX1 and EHHADH and HSD17B4 and ACAA1. PMID 15060085, 9827430.
- H2O + Succinyl Coenzyme A → H+ + CoA + Succinate in the peroxisome. Thioesterification of Succinyl Coenzyme A for Release into Cytosol (EC 3.1.2.3), encoded by ACOT4 or ACOT8. PMID 15007068, 18538142. human peroxisomal thioesterases are ACOT-4 and ACOT-8. ACOT 4 is specific for C4DC and C5DC, where as ACOT-8 catalyzes wide range of substrates. One proton added to the product for balancing
- Oxygen + H2O + Adipoyl Coenzyme A → Hydrogen Peroxide + 3-Hydroxy-Adipoyl Coenzyme A in the peroxisome. Formation of 3-Hydroxy-Adipoyl Coa (EC 1.3.3.6, 4.2.1.17), encoded by (ACOX1 and ECH1) or (ACOX1 and EHHADH) or (ACOX1 and ECH1) or (ACOX1 and EHHADH). PMID 2739576.
- H2O + 3-Hydroxy-Adipoyl Coenzyme A → H+ + CoA + 3-Hydroxy-Adipate in the peroxisome. Formation of 3-Hydroxy-Adipate, no gene assigned. PMID 2739576.
- H2O + Suberyl Coenzyme A → H+ + CoA + Suberic Acid in the peroxisome. Thioesterification of Suberyl Coenzyme A for Release into Cytosol, encoded by ACOT8. PMID 15007068, 18538142. human peroxisomal thioesterases are ACOT-4 and ACOT-8. ACOT 4 is specific for C4DC and C5DC, where as ACOT-8 catalyzes wide range of substrates. One proton added to the product for balancing
- Suberic Acid [peroxisome] ⇌ Suberic Acid [cytosol]. Transport of Suberic Acid into Cytosol (Diffusion), no gene assigned. simple diffusion of fatty acids freely across membranes
- ATP + CoA + Suberic Acid → AMP + Diphosphate + Suberyl Coenzyme A in the cytosol. Activation of Suberic Acid for Formation of Suberyl Carnitine, no gene assigned. dicarboxylic coa synthetase, origin and gene not known
- Oxygen + H2O + Suberyl Coenzyme A → Hydrogen Peroxide + 3-Hydoxy-Suberyl Coenzyme A in the peroxisome. Formation of 3-Hydoxy-Suberyl Coa (EC 1.3.3.6, 4.2.1.17), encoded by (ACOX1 and ECH1) or (ACOX1 and EHHADH) or (ACOX1 and ECH1) or (ACOX1 and EHHADH). The 3-OH-dicarboxylic acids with chain lengths longer than 10 are good substrates for ebta-oxidation
- H2O + 3-Hydoxy-Suberyl Coenzyme A → H+ + CoA + 3-Hydoxy-Suberic Acid in the peroxisome. Formation of 3-Hydoxy-Suberic Acid, no gene assigned. The 3-OH-dicarboxylic acids with chain lengths longer than 10 are good substrates for ebta-oxidation
- H2O + Sebacoyl Coenzyme A → H+ + CoA + Sebacicacid in the peroxisome. Thioesterification of Sebacoylcoa for Release into Cytosol, encoded by ACOT8. PMID 15007068, 18538142. human peroxisomal thioesterases are ACOT-4 and ACOT-8. ACOT 4 is specific for C4DC and C5DC, where as ACOT-8 catalyzes wide range of substrates. One proton added to the product for balancing
- Oxygen + H2O + Sebacoyl Coenzyme A → Hydrogen Peroxide + 3-Hydroxy-Sebacoyl Coenzyme A in the peroxisome. Formation of 3-Hydroxy-Sebacoyl Coa (EC 1.3.3.6, 4.2.1.17), encoded by (ACOX1 and ECH1) or (ACOX1 and EHHADH) or (ACOX1 and ECH1) or (ACOX1 and EHHADH). PMID 8295400, 14708889, 1444166. An infant with glycogen storage disease and prolonged malnourishment showed a urinary organic acid profile during an episode of fasting hypoglycaemia with inappropriate hypoketotic dicarboxylic aciduria that was indistinguishable from that reported in long-chain L-3-hydroxyacyl-CoA dehydrogenase deficiency. Although there was a striking elevation of urinary 3-hydroxydecanedioic acid, the ratios between hydroxydicarboxylic acids were consistent with values reported to be indicate of medium-chain acyl-CoA dehydrogenase deficiency. We suspect that the fasting 3-hydroxydicarboxylic aciduria was at
- H2O + 3-Hydroxy-Sebacoyl Coenzyme A → H+ + CoA + 3-Hydroxy-Sebacic Acid in the peroxisome. Formation of 3-Hydroxy-Sebacic Acid, no gene assigned. PMID 8295400, 14708889, 1444166. An infant with glycogen storage disease and prolonged malnourishment showed a urinary organic acid profile during an episode of fasting hypoglycaemia with inappropriate hypoketotic dicarboxylic aciduria that was indistinguishable from that reported in long-chain L-3-hydroxyacyl-CoA dehydrogenase deficiency. Although there was a striking elevation of urinary 3-hydroxydecanedioic acid, the ratios between hydroxydicarboxylic acids were consistent with values reported to be indicate of medium-chain acyl-CoA dehydrogenase deficiency. We suspect that the fasting 3-hydroxydicarboxylic aciduria was at
- H2O + 3-Methylbut-2-Enoyl Coenzyme A → 3-Hydroxyisovaleryl Coenzyme A in the mitochondrion. Fatty Acid Beta Oxidation (C5->C5Oh), Mitochondrial, no gene assigned. alpha keto acid decarboxylase catalyzes leucine degradation, due to the absence of the next enzyme i.e acyl coA dehydrogenase isovaleryl coA accumulates and combines with free carnitine forming C5OH fattyl acyl carnitine.HMDB00754
- 3-Hydroxyisovaleryl Coenzyme A [mitochondrion] ⇌ 3-Hydroxyisovaleryl Coenzyme A [cytosol]. Transport of 3-Hydroxyisovalerylcoa from Mitochondria into the Cytosol, encoded by DBI. PMID 20511713, 11859412, 16908521, 8001684. acyl coA binding protein is localized in cytosol, nucelus, golgi, E.R., mitochondrial inter memebrane space. In mitochondria its released when the integrity of the organelle is compromised. It has wide role in lipid metabolism, also acts as a coA transporter between different cellular compartments. can transport accumulated acyl coAs from cutosol into mitochondria for beta oxidation or into cytosol for either transport into other compartemnts or for elliciting signalling cascades.
- Glutaryl Coenzyme A [mitochondrion] ⇌ Glutaryl Coenzyme A [cytosol]. Transport of Glutaryl Coenzyme A from Mitochondria into Cytosol, encoded by DBI. PMID 20511713, 11859412, 16908521, 8001684. acyl coA binding protein is localized in cytosol, nucelus, golgi, E.R., mitochondrial inter memebrane space. In mitochondria its released when the integrity of the organelle is compromised. It has wide role in lipid metabolism, also acts as a coA transporter between different cellular compartments. can transport accumulated acyl coAs from cutosol into mitochondria for beta oxidation or into cytosol for either transport into other compartemnts or for elliciting signalling cascades.
- Isovaleryl Coenzyme A [mitochondrion] → Isovaleryl Coenzyme A [cytosol]. Transport of Isovaleryl Coenzyme A from Mitochondria into Cytosol, encoded by DBI. PMID 20511713, 11859412, 16908521, 8001684. acyl coA binding protein is localized in cytosol, nucelus, golgi, E.R., mitochondrial inter memebrane space. In mitochondria its released when the integrity of the organelle is compromised. It has wide role in lipid metabolism, also acts as a coA transporter between different cellular compartments. can transport accumulated acyl coAs from cutosol into mitochondria for beta oxidation or into cytosol for either transport into other compartemnts or for elliciting signalling cascades.
- ATP [cytosol] + CoA [cytosol] + Vaccenic Acid [extracellular space] → AMP [cytosol] + Diphosphate [cytosol] + 11-Octadecenoyl Coenzyme A [cytosol]. Uptake of Vaccenic Acid, encoded by SLC27A1 or SLC27A2 or SLC27A3 or SLC27A4 or SLC27A5 or SLC27A6. PMID 16868315, 17901542, 17495600. fatty acid transport proteins mediate the uptake of long and very long chain fatty acids. These transport proteins are widely distributed and thought to possess fatty acid activating properties. May requires other proteins also.
- ATP + CoA + Succinate → AMP + Diphosphate + Succinyl Coenzyme A in the cytosol. Activation of Succinate, no gene assigned. dicarboxylic coa synthetase, origin and gene not known
- H2O + Tetradecadienoyl Coenzyme A → H+ + CoA + Cia-5,8, Tetradecadienoic Acid in the cytosol. Hydrolysis of Tetradecadienoyl Coenzyme A to Cis-5, 8-Tetradecadienoic Acid (EC 3.1.2.2), no gene assigned. hydrolysis of acylCoA to release the free fatty acids. One proton added to product side for mass and element balancing.
- H2O + Tetradecenoyl Coenzyme A (N-C14:1) → H+ + CoA + 9E-Tetradecenoic Acid (N-C14:1) in the cytosol. Hydrolysis of Fatty Acyl Coenzyme A (14:1), encoded by ACOT1. Acyl-CoA thioesterases are a group of enzymes that catalyze the hydrolysis of acyl-CoAs to the free fatty acid and coenzyme A (CoASH), providing the potential to regulate intracellular levels of acyl-CoAs, free fatty acids and CoASH. Active towards fatty acyl-CoA with chain-lengths of C12-C16. (Q86TX2 - ACOT1_HUMAN)
- Oxygen + H+ + NADPH + Octanoate (N-C8:0) → H2O + NADP+ + 7-Hydroxy-Octanoate in the cytosol. Formation of 7-Hydroxy-Octanoate, no gene assigned. PMID 8799296, 2094705. Three new metabolites of medium-chain fatty acid oxidation, 3-, 6- and 7-hydroxyoctanoyl beta-D-glucuronide, were identified in the urine of six infants who were fed a diet enriched in medium-chain triglycerides (MCT). Glucuronides were extracted from the urine by organic solvent extraction with ethyl acetate and by solid-phase extraction on Sep-Pak C18 cartridges. The compounds of interest were also purified from the organic solvent extract by preparative one-dimensional thin-layer chromatography. Cleavage of the glucuronides was achieved by either alkaline hydrolysis or enzymatic hydrolysis 
- H2O + Tridecanoyl Coenzyme A → H+ + CoA + Tridecanoic Acid in the cytosol. Palmitoyl Coenzyme A Hydrolase (EC 3.1.2.2), encoded by ACOT7 or ACOT2 or BAAT or ACOT4 or ACOT1 or ACOT6 or LOC344967.
- H2O + 9E-Tetradecenoyl Coenzyme A → H+ + CoA + 9E-Tetradecenoic Acid (N-C14:1) in the cytosol. Palmitoyl Coenzyme A Hydrolase (EC 3.1.2.2), encoded by ACOT7 or ACOT2 or BAAT or ACOT4 or ACOT1 or ACOT6 or LOC344967.
- H2O + Cis-Myrist-7-Enoyl Coenzyme A → H+ + CoA + 7Z-Tetradecenoic Acid in the cytosol. Palmitoyl Coenzyme A Hydrolase (EC 3.1.2.2), encoded by ACOT7 or ACOT2 or BAAT or ACOT4 or ACOT1 or ACOT6 or LOC344967.
- H2O + 5Z-Tetradecenoyl Coenzyme A → H+ + CoA + 5Z-Tetradecenoic Acid in the cytosol. Palmitoyl Coenzyme A Hydrolase (EC 3.1.2.2), encoded by ACOT7 or ACOT2 or BAAT or ACOT4 or ACOT1 or ACOT6 or LOC344967.
- H2O + 7Z-Hexadecenoyl Coenzyme A → H+ + CoA + 7Z-Hexadecenoic Acid in the cytosol. Palmitoyl Coenzyme A Hydrolase (EC 3.1.2.2), encoded by ACOT7 or ACOT2 or BAAT or ACOT4 or ACOT1 or ACOT6 or LOC344967.
- H2O + 10Z-Heptadecenoyl Coenzyme A → H+ + CoA + 10Z-Heptadecenoic Acid in the cytosol. Palmitoyl Coenzyme A Hydrolase (EC 3.1.2.2), encoded by ACOT7 or ACOT2 or BAAT or ACOT4 or ACOT1 or ACOT6 or LOC344967.
- H2O + 9Z-Heptadecenoyl Coenzyme A → H+ + CoA + 9Z-Heptadecenoic Acid in the cytosol. Palmitoyl Coenzyme A Hydrolase (EC 3.1.2.2), encoded by ACOT7 or ACOT2 or BAAT or ACOT4 or ACOT1 or ACOT6 or LOC344967.
- H2O + 13Z-Octadecenoyl Coenzyme A → H+ + CoA + 13Z-Octadecenoic Acid in the cytosol. Palmitoyl Coenzyme A Hydrolase (EC 3.1.2.2), encoded by ACOT7 or ACOT2 or BAAT or ACOT4 or ACOT1 or ACOT6 or LOC344967.
- H2O + 9E-Octadecenoic Acid → H+ + CoA + (9E)-Octadecenoic Acid in the cytosol. Palmitoyl Coenzyme A Hydrolase (EC 3.1.2.2), encoded by ACOT7 or ACOT2 or BAAT or ACOT4 or ACOT1 or ACOT6 or LOC344967.
- ATP + CoA + (9E)-Octadecenoic Acid → AMP + Diphosphate + (2E)-Octadecenoyl Coenzyme A in the cytosol. Fatty-Acid- Coenzyme A Ligase (EC 6.2.1.3), encoded by ACSL1. PMID 15292367.
- H2O + 7Z-Octadecenoyl Coenzyme A → H+ + CoA + 7Z-Octadecenoic Acid in the cytosol. Palmitoyl Coenzyme A Hydrolase (EC 3.1.2.2), encoded by ACOT7 or ACOT2 or BAAT or ACOT4 or ACOT1 or ACOT6 or LOC344967.
- H2O + 13Z-Eicosenoyl Coenzyme A → H+ + CoA + 13Z-Eicosenoic Acid in the cytosol. Palmitoyl Coenzyme A Hydrolase (EC 3.1.2.2), encoded by ACOT7 or ACOT2 or BAAT or ACOT4 or ACOT1 or ACOT6 or LOC344967.
- H2O + 9Z-Eicosenoyl Coenzyme A → H+ + CoA + 9Z-Eicosenoic Acid in the cytosol. Palmitoyl Coenzyme A Hydrolase (EC 3.1.2.2), encoded by ACOT7 or ACOT2 or BAAT or ACOT4 or ACOT1 or ACOT6 or LOC344967.
- H2O + 8Z,11Z-Eicosadienoyl Coenzyme A → H+ + CoA + 8Z,11Z-Eicosadienoic Acid in the cytosol. Palmitoyl Coenzyme A Hydrolase (EC 3.1.2.2), encoded by ACOT7 or ACOT2 or BAAT or ACOT4 or ACOT1 or ACOT6 or LOC344967.
- H2O + 5Z,8Z,11Z-Eicosatrienoyl Coenzyme A → CoA + 5Z,8Z,11Z-Eicosatrienoic Acid in the cytosol. Palmitoyl Coenzyme A Hydrolase (EC 3.1.2.2), encoded by ACOT7 or ACOT2 or BAAT or ACOT4 or ACOT1 or ACOT6 or LOC344967.
- H2O + 11Z-Docosenoyl Coenzyme A → H+ + CoA + 11Z-Docosenoic Acid in the cytosol. Palmitoyl Coenzyme A Hydrolase (EC 3.1.2.2), encoded by ACOT7 or ACOT2 or BAAT or ACOT4 or ACOT1 or ACOT6 or LOC344967.
- H2O + Tricosanoyl Coenzyme A → H+ + CoA + Tricosanoic Acid in the cytosol. Palmitoyl Coenzyme A Hydrolase (EC 3.1.2.2), encoded by ACOT7 or ACOT2 or BAAT or ACOT4 or ACOT1 or ACOT6 or LOC344967.
- H2O + 17Z-Hexacosenoyl Coenzyme A → H+ + CoA + 17Z-Hexacosenoic Acid in the cytosol. Palmitoyl Coenzyme A Hydrolase (EC 3.1.2.2), encoded by ACOT7 or ACOT2 or BAAT or ACOT4 or ACOT1 or ACOT6 or LOC344967.
- H2O + 11Z,14Z,17Z-Eicosatrienoyl Coenzyme A → H+ + CoA + 11Z,14Z,17Z-Eicosatrienoic Acid in the cytosol. Palmitoyl Coenzyme A Hydrolase (EC 3.1.2.2), encoded by ACOT7 or ACOT2 or BAAT or ACOT4 or ACOT1 or ACOT6 or LOC344967.
- H2O + 13Z,16Z,19Z-Docosatrienoyl Coenzyme A → H+ + CoA + 13Z,16Z,19Z-Docosatrienoic Acid in the cytosol. Palmitoyl Coenzyme A Hydrolase (EC 3.1.2.2), encoded by ACOT7 or ACOT2 or BAAT or ACOT4 or ACOT1 or ACOT6 or LOC344967.
- H2O + 13Z,16Z-Docosadienoyl Coenzyme A → H+ + CoA + 13Z,16Z-Docosadienoic Acid in the cytosol. Palmitoyl Coenzyme A Hydrolase (EC 3.1.2.2), encoded by ACOT7 or ACOT2 or BAAT or ACOT4 or ACOT1 or ACOT6 or LOC344967.
- 11 NAD+ + 11 CoA + 7 Oxygen + 11 H2O + 12Z,15Z,18Z,21Z-Tetracosatetraenoyl Coenzyme A → 11 H+ + 11 NADH + 12 Acetyl Coenzyme A + 7 Hydrogen Peroxide in the peroxisome. HMR 3053, no gene assigned.
- 11 NAD+ + 11 CoA + 6 Oxygen + 11 H2O + (9Z,12Z,15Z,18Z,21Z)-Tetracosapentaenoyl Coenzyme A → 11 H+ + 11 NADH + 12 Acetyl Coenzyme A + 6 Hydrogen Peroxide in the peroxisome. HMR 3054 (EC 2.3.1.7), no gene assigned.
- 11 NAD+ + 11 CoA + 11 Oxygen + 11 H2O + (9Z,12Z,15Z,18Z)-Tetracosatetraenoyl Coenzyme A → 3 H+ + 11 NADH + 12 Acetyl Coenzyme A + 11 Hydrogen Peroxide in the peroxisome. HMR 3055, no gene assigned.
- 10 NAD+ + 10 CoA + 10 Oxygen + 10 H2O + Tricosanoyl Coenzyme A → 10 H+ + 10 NADH + 10 Acetyl Coenzyme A + 10 Hydrogen Peroxide + Propanoyl Coenzyme A in the peroxisome. HMR 3056 (EC 2.3.1.7), no gene assigned. PMID 16756494.
- Oxygen + Hexacosanoyl Coenzyme A → Hydrogen Peroxide + (2E)-Hexacosenoyl Coenzyme A in the peroxisome. Acyl Coenzyme A Oxidase (EC 1.3.3.6), encoded by ACOX3 or ACOX1. PMID 7876265, 17458872.
- H2O + (2E)-Hexacosenoyl Coenzyme A → 3-Hydroxyhexacosanoyl Coenzyme A in the peroxisome. Enoyl Coenzyme A Hydratase (EC 4.2.1.17), encoded by EHHADH. PMID 16385454, 8902629, 9089413.
- NAD+ + 3-Hydroxyhexacosanoyl Coenzyme A → H+ + NADH + 3-Oxohexacosyl Coenzyme A in the peroxisome. 3-Hydroxyacyl Coenzyme A Dehydrogenase (EC 1.1.1.35, 1.1.1.211), encoded by EHHADH or HSD17B4. PMID 16385454, 8902629, 9089413.
- CoA + 3-Oxohexacosyl Coenzyme A → Acetyl Coenzyme A + Tetracosanoyl Coenzyme A in the peroxisome. Acetyl Coenzyme A Acyltransferase (Tetracosanoyl Coenzyme A), Peroxisomal (EC 2.3.1.16), encoded by ACAA1. PMID 1679347.
- FAD + Docosanoyl Coenzyme A → FADH2 + (2E)-Docosenoyl Coenzyme A in the mitochondrion. Medium-Chain Acyl Coenzyme A Dehydrogenase (EC 1.3.8.7, 1.3.8.8, 1.3.8.9, 1.3.99.-), encoded by ACADVL or ACADL or ACADM or ACAD9.
- H2O + (2E)-Docosenoyl Coenzyme A → 3-Hydroxydocosanoyl Coenzyme A in the mitochondrion. Enoyl Coenzyme A Hydratase (EC 4.2.1.17), encoded by HADHA or ECHS1.
- NAD+ + 3-Hydroxydocosanoyl Coenzyme A → H+ + NADH + 3-Oxodocosanoyl Coenzyme A in the mitochondrion. 3-Hydroxyacyl Coenzyme A Dehydrogenase (EC 1.1.1.35, 1.1.1.211), encoded by HSD17B10 or HADHA or HADH.
- CoA + 3-Oxodocosanoyl Coenzyme A → Acetyl Coenzyme A + Arachidoyl Coenzyme A in the mitochondrion. Acetyl Coenzyme A C-Acyltransferase (EC 2.3.1.16, 1.1.1.211), encoded by HADHA or HADHB or ACAA2.
- FAD + Heneicosanoyl Coenzyme A → FADH2 + (2E)-Heneicosenoyl Coenzyme A in the mitochondrion. Medium-Chain Acyl Coenzyme A Dehydrogenase (EC 1.3.8.7, 1.3.8.8, 1.3.8.9, 1.3.99.-), encoded by ACADVL or ACADL or ACADM or ACAD9.
- H2O + (2E)-Heneicosenoyl Coenzyme A → 3-Hydroxyheneicosanoyl Coenzyme A in the mitochondrion. Enoyl Coenzyme A Hydratase (EC 4.2.1.17), encoded by HADHA or ECHS1.
- NAD+ + 3-Hydroxyheneicosanoyl Coenzyme A → H+ + NADH + 3-Oxoheneicosanoyl Coenzyme A in the mitochondrion. 3-Hydroxyacyl Coenzyme A Dehydrogenase (EC 1.1.1.35, 1.1.1.211), encoded by HSD17B10 or HADHA or HADH.
- CoA + 3-Oxoheneicosanoyl Coenzyme A → Acetyl Coenzyme A + Nonadecanoyl Coenzyme A in the mitochondrion. Acetyl Coenzyme A C-Acyltransferase (EC 2.3.1.16, 1.1.1.211), encoded by HADHA or HADHB or ACAA2.
- FAD + Nonadecanoyl Coenzyme A → FADH2 + (2E)-Nonadecenoyl Coenzyme A in the mitochondrion. Medium-Chain Acyl Coenzyme A Dehydrogenase (EC 1.3.8.7, 1.3.8.8, 1.3.8.9, 1.3.99.-), encoded by ACADVL or ACADL or ACADM or ACAD9.
- H2O + (2E)-Nonadecenoyl Coenzyme A → 3-Hydroxynonadecanoyl Coenzyme A in the mitochondrion. Enoyl Coenzyme A Hydratase (EC 4.2.1.17), encoded by HADHA or ECHS1.
- NAD+ + 3-Hydroxynonadecanoyl Coenzyme A → H+ + NADH + 3-Oxononadecanoyl Coenzyme A in the mitochondrion. 3-Hydroxyacyl Coenzyme A Dehydrogenase (EC 1.1.1.35, 1.1.1.211), encoded by HSD17B10 or HADHA or HADH.
- CoA + 3-Oxononadecanoyl Coenzyme A → Acetyl Coenzyme A + Heptadecanoyl Coenzyme A in the mitochondrion. Acetyl Coenzyme A C-Acyltransferase (EC 2.3.1.16, 1.1.1.211), encoded by HADHA or HADHB or ACAA2.
- FAD + Docosenoyl Coenzyme A → FADH2 + Trans,Cis-2,13-Docosadienoyl Coenzyme A in the mitochondrion. Medium-Chain Acyl Coenzyme A Dehydrogenase (EC 1.3.8.7, 1.3.8.8, 1.3.8.9, 1.3.99.-), encoded by ACADVL or ACADL or ACADM or ACAD9.
- H2O + Trans,Cis-2,13-Docosadienoyl Coenzyme A → 3(S)-Hydroxy-13Cis-Docosenoyl Coenzyme A in the mitochondrion. Enoyl Coenzyme A Hydratase (EC 4.2.1.17), encoded by HADHA or ECHS1.
- NAD+ + 3(S)-Hydroxy-13Cis-Docosenoyl Coenzyme A → H+ + NADH + 3-Oxo-13Cis-Docosenoyl Coenzyme A in the mitochondrion. 3-Hydroxyacyl Coenzyme A Dehydrogenase (EC 1.1.1.35, 1.1.1.211), encoded by HSD17B10 or HADHA or HADH.
- CoA + 3-Oxo-13Cis-Docosenoyl Coenzyme A → Acetyl Coenzyme A + 11Z-Eicosenoyl Coenzyme A in the mitochondrion. Acetyl Coenzyme A C-Acyltransferase (EC 2.3.1.16, 1.1.1.211), encoded by HADHA or HADHB or ACAA2.
- FAD + 11Z-Eicosenoyl Coenzyme A → FADH2 + Trans,Cis-2,11-Eicosadienoyl Coenzyme A in the mitochondrion. Medium-Chain Acyl Coenzyme A Dehydrogenase (EC 1.3.8.7, 1.3.8.8, 1.3.8.9, 1.3.99.-), encoded by ACADVL or ACADL or ACADM or ACAD9.
- H2O + Trans,Cis-2,11-Eicosadienoyl Coenzyme A → 3(S)-Hydroxy-11-Cis-Eicosenoyl Coenzyme A in the mitochondrion. Enoyl Coenzyme A Hydratase (EC 4.2.1.17), encoded by HADHA or ECHS1.
- NAD+ + 3(S)-Hydroxy-11-Cis-Eicosenoyl Coenzyme A → H+ + NADH + 3-Oxo-11-Cis-Eicosenoyl Coenzyme A in the mitochondrion. 3-Hydroxyacyl Coenzyme A Dehydrogenase (EC 1.1.1.35, 1.1.1.211), encoded by HSD17B10 or HADHA or HADH.
- CoA + 3-Oxo-11-Cis-Eicosenoyl Coenzyme A → Acetyl Coenzyme A + Octadecenoyl Coenzyme A (N-C18:1 Coenzyme A) in the mitochondrion. Acetyl Coenzyme A C-Acyltransferase (EC 2.3.1.16, 1.1.1.211), encoded by HADHA or HADHB or ACAA2.
- FAD + 13Z-Eicosenoyl Coenzyme A → FADH2 + Trans,Cis-2,13-Eicosadienoyl Coenzyme A in the mitochondrion. Medium-Chain Acyl Coenzyme A Dehydrogenase (EC 1.3.8.7, 1.3.8.8, 1.3.8.9, 1.3.99.-), encoded by ACADVL or ACADL or ACADM or ACAD9.
- H2O + Trans,Cis-2,13-Eicosadienoyl Coenzyme A → 3(S)-Hydroxy-13-Cis-Eicosenoyl Coenzyme A in the mitochondrion. Enoyl Coenzyme A Hydratase (EC 4.2.1.17), encoded by HADHA or ECHS1.
- NAD+ + 3(S)-Hydroxy-13-Cis-Eicosenoyl Coenzyme A → H+ + NADH + 3-Oxo-13-Cis-Eicosenoyl Coenzyme A in the mitochondrion. 3-Hydroxyacyl Coenzyme A Dehydrogenase (EC 1.1.1.35, 1.1.1.211), encoded by HSD17B10 or HADHA or HADH.
- CoA + 3-Oxo-13-Cis-Eicosenoyl Coenzyme A → Acetyl Coenzyme A + 11Z-Octadecenoyl Coenzyme A in the mitochondrion. Acetyl Coenzyme A C-Acyltransferase (EC 2.3.1.16, 1.1.1.211), encoded by HADHA or HADHB or ACAA2.
- FAD + 11Z-Octadecenoyl Coenzyme A → FADH2 + Trans,Cis-Octadeca-2,11-Dienoyl Coenzyme A in the mitochondrion. Medium-Chain Acyl Coenzyme A Dehydrogenase (EC 1.3.8.7, 1.3.8.8, 1.3.8.9, 1.3.99.-), encoded by ACADVL or ACADL or ACADM or ACAD9.
- H2O + Trans,Cis-Octadeca-2,11-Dienoyl Coenzyme A → (S)-3-Hydroxy-11-Cis-Octadecenoyl Coenzyme A in the mitochondrion. Enoyl Coenzyme A Hydratase (EC 4.2.1.17), encoded by HADHA or ECHS1.
- NAD+ + (S)-3-Hydroxy-11-Cis-Octadecenoyl Coenzyme A → H+ + NADH + 3-Oxo-11-Cis-Octadecenoyl Coenzyme A in the mitochondrion. 3-Hydroxyacyl Coenzyme A Dehydrogenase (EC 1.1.1.35, 1.1.1.211), encoded by HSD17B10 or HADHA or HADH.
- CoA + 3-Oxo-11-Cis-Octadecenoyl Coenzyme A → Acetyl Coenzyme A + Palmitoleyl Coenzyme A in the mitochondrion. Acetyl Coenzyme A C-Acyltransferase (EC 2.3.1.16, 1.1.1.211), encoded by HADHA or HADHB or ACAA2.
- Oxygen + 17Z-Hexacosenoyl Coenzyme A → Hydrogen Peroxide + Trans,Cis-2,17-Hexacosadienoyl Coenzyme A in the peroxisome. Acyl Coenzyme A Oxidase (EC 1.3.3.6), encoded by ACOX3 or ACOX1.
- H2O + Trans,Cis-2,17-Hexacosadienoyl Coenzyme A → 3(S)-Hydroxy-Hexacosenoyl Coenzyme A in the peroxisome. Enoyl Coenzyme A Hydratase (EC 4.2.1.17), encoded by EHHADH.
- NAD+ + 3(S)-Hydroxy-Hexacosenoyl Coenzyme A → H+ + NADH + 3-Oxo-Hexacosenoyl Coenzyme A in the peroxisome. 3-Hydroxyacyl Coenzyme A Dehydrogenase (EC 1.1.1.35, 1.1.1.211), encoded by EHHADH or HSD17B4.
- CoA + 3-Oxo-Hexacosenoyl Coenzyme A → Acetyl Coenzyme A + Cis-15-Tetracosenoyl Coenzyme A in the peroxisome. Acetyl Coenzyme A C-Acyltransferase (EC 2.3.1.16), encoded by ACAA1 or MYO5B.
- 3 NAD+ + 3 CoA + 3 Oxygen + 3 H2O + Cis-15-Tetracosenoyl Coenzyme A → 3 H+ + 3 NADH + 3 Acetyl Coenzyme A + 3 Hydrogen Peroxide + Octadecenoyl Coenzyme A (N-C18:1 Coenzyme A) in the peroxisome. Beta Oxidation of Long Chain Fatty Acid (EC 4.2.1.74), encoded by (HSD17B4 and ACAA1 and ACOX1) or (ACOX1 and ACAA1 and EHHADH) or (ACOX1 and HSD17B4 and ACAA1) or (ACAA1 and ACOX1 and EHHADH). peroxisomal (very long chain FA) - in peroxisome, no fad, 1ste set of beta-ox is by acyl-coa oxidase (passes electrons directly to o2 -> h2o2) c24:1 -> c18:1 - 3 rounds beta-ox 4 step FAO lumped also includes EC 1.1.1.35, 1.1.1.211, 1.3.3.6, 4.2.1.17, 4.2.1.74 NJ